filtered-Reactions.tbl (DriesClose/Validation-PaRMMoSaHN): thymine degradation
Organism: an organism or community that the file does not name
6 reactions and 2 genes.

reaction | equation | compartment | EC | gene rule | PMID
rxn00720_c0: 5,6-Dihydrouracil:NADP+ oxidoreductase | NADP + Hydrouracil ⇌ H+ + NADPH + Uracil | cytosol | 1.3.1.2 | KMAKEL_16200 | -
rxn01028_c0: 5,6-Dihydrothymine:NADP+ oxidoreductase | NADP + Dihydrothymine ⇌ H+ + NADPH + Thymine | cytosol | 1.3.1.2 | KMAKEL_16200 | -
rxn01626_c0: 5,6-Dihydrouracil amidohydrolase | H2O + Hydrouracil → H+ + 3-Ureidopropanoate | cytosol | 3.5.2.2 | KMAKEL_00810 | -
rxn02190_c0: 5,6-Dihydrothymine amidohydrolase | H2O + Dihydrothymine ⇌ H+ + 3-Ureidoisobutyrate | cytosol | 3.5.2.2 | KMAKEL_00810 | -
rxn11754_c0: 5,6-dihydro-5-fluorouracil:NADP+ 5-oxidoreductase | H+ + NADPH + 5-FU ⇌ NADP + 5-Fluorodihydrouracil | cytosol | 1.3.1.2 | KMAKEL_16200 | -
rxn11755_c0: 5,6-dihydro-5-fluorouracil amidohydrolase | H2O + 5-Fluorodihydrouracil ⇌ H+ + 2-Fluoro-3-ureidopropionic acid | cytosol | 3.5.2.2 | KMAKEL_00810 | -

Genes: KMAKEL_16200, KMAKEL_00810